Ruminococcus gnavus ATCC 29149 (cgj-tang/MAMBO_MCMC_run): Respiration
Organism: Mediterraneibacter gnavus ATCC 29149
5 reactions and 8 genes.
The model file names no subsystems; reactions are grouped by the subsystem or pathway that their identifiers have in BiGG, VMH, KEGG or MetaCyc, so a group may be only a fragment of its pathway.

- ADP [cytosol] + 4 proton [extracellular] + hydrogenphosphate [cytosol] → ATP [cytosol] + Water [cytosol] + 3 proton [cytosol]. ATP synthase (four protons for one ATP) (EC 3.6.3.14), encoded by 0000000.0.peg.1546 and 0000000.0.peg.1547 and 0000000.0.peg.1548 and 0000000.0.peg.1549 and 0000000.0.peg.1550 and 0000000.0.peg.1551 and 0000000.0.peg.1552 and 0000000.0.peg.1553.
- 2 L-cysteine + Riboflavin ⇌ L-cystine + Reduced riboflavin in the extracellular. Extracellular electron shuttle, riboflavin to cysteine, F. prausnitzii specific, no gene assigned.
- 2 Reduced glutathione + Riboflavin ⇌ Oxidized glutathione + Reduced riboflavin in the extracellular. Extracellular electron shuttle, riboflavin to glutathione, F. prausnitzii specific, no gene assigned.
- 4 L-cysteine + O2 → 2 L-cystine + 2 Water in the extracellular. Extracellular electron shuttle, cysteine to oxygen, F. prausnitzii specific, no gene assigned.
- 4 Reduced glutathione + O2 → 2 Oxidized glutathione + 2 Water in the extracellular. Extracellular electron shuttle, glutathione to oxygen, F. prausnitzii specific, no gene assigned.

Genes: 0000000.0.peg.1546, 0000000.0.peg.1547, 0000000.0.peg.1548, 0000000.0.peg.1549, 0000000.0.peg.1550, 0000000.0.peg.1551, 0000000.0.peg.1552, 0000000.0.peg.1553